Streptomycin biosynthesis in Mycoplasma hyorhinis (strain MCLD)
Subsystem of Path2Models BMID000000142736, a genome-scale metabolic model of Mycoplasma hyorhinis (strain MCLD). It holds 1 reaction and 1 gene.
The model assigns no subsystems; reactions are grouped by the KEGG pathway of their KEGG reaction, so a group may be only a fragment of its pathway. Arrows are two-way because the pipeline did not curate directions.

1. ATP:D-glucose 6-phosphotransferase, EC 2.7.1.1, 2.7.1.2
   H(+) + beta-D-glucose 6-phosphate(2-) + ADP <=> ATP + D-glucopyranose  (intracellular)
   Genes: SRH_01175
   KEGG R00299